acetylene degradation in an organism or community that the file does not name
Subsystem of GCA_036503815.1 (dienerlab/2026_strain_course), a genome-scale metabolic model of an organism or community that the file does not name. It holds 23 reactions and 21 genes.

1. ATP:acetate phosphotransferase, EC 2.7.2.1
   ATP + Acetate ⇌ ADP + Acetylphosphate  (cytosol)
   Genes: AP027764_1_1356 or AP027764_1_1357 or AP027764_1_1497 or AP027764_1_2029 or AP027764_1_647

2. acetyl-CoA:phosphate acetyltransferase, EC 2.3.1.8
   Phosphate + Acetyl-CoA ⇌ CoA + Acetylphosphate  (cytosol)
   Genes: AP027764_1_1359 or AP027764_1_1496

3. Ethanol:NAD+ oxidoreductase, EC 1.1.1.1
   NAD + Ethanol ⇌ H+ + NADH + Acetaldehyde  (cytosol)
   Genes: AP027764_1_130 or AP027764_1_1364 or AP027764_1_2397 or AP027764_1_2605 or AP027764_1_3455 or AP027764_1_988

4. acetaldehyde:NAD+ oxidoreductase (CoA-acetylating), EC 1.2.1.10
   NAD + CoA + Acetaldehyde ⇌ H+ + NADH + Acetyl-CoA  (cytosol)
   Genes: AP027764_1_1362 or AP027764_1_2605 or AP027764_1_3460

5. Glycerol:NAD+ oxidoreductase, EC 1.1.1.1
   NAD + Glycerol ⇌ H+ + NADH + D-Glyceraldehyde  (cytosol)
   Genes: AP027764_1_130 or AP027764_1_1364 or AP027764_1_2096 or AP027764_1_2397 or AP027764_1_2605 or AP027764_1_3393 or AP027764_1_3455 or AP027764_1_3513 or AP027764_1_3613 or AP027764_1_744 or AP027764_1_753 or AP027764_1_988

6. butanal:NAD+ oxidoreductase (CoA-acylating), EC 1.2.1.10
   NAD + CoA + Butanal ⇌ H+ + NADH + Butyryl-CoA  (cytosol)
   Genes: AP027764_1_1362 or AP027764_1_2605 or AP027764_1_3460

7. ATP:propanoate phosphotransferase, EC 2.7.2.15, 2.7.2.1
   ATP + Propionate ⇌ ADP + Propionyl phosphate  (cytosol)
   Genes: AP027764_1_1356 or AP027764_1_1357 or AP027764_1_1497 or AP027764_1_2029 or AP027764_1_647

8. Retinol:NAD+ oxidoreductase, EC 1.1.1.1
   NAD + Retinol ⇌ H+ + NADH + Retinal  (cytosol)
   Genes: AP027764_1_130 or AP027764_1_1364 or AP027764_1_2397 or AP027764_1_2605 or AP027764_1_3455 or AP027764_1_988

9. (R)-Mevalonate:NAD+ oxidoreductase, EC 1.1.1.1
   NADH + Mevaldate → NAD + Mevalonic acid  (cytosol)
   Genes: AP027764_1_130 or AP027764_1_1364 or AP027764_1_2397 or AP027764_1_2605 or AP027764_1_3455 or AP027764_1_988

10. Propane-1,3-diol:NAD+ 1-oxidoreductase, EC 1.1.1.1
   H+ + NADH + Propanal ⇌ NAD + Optal  (cytosol)
   Genes: AP027764_1_130 or AP027764_1_1364 or AP027764_1_2397 or AP027764_1_2605 or AP027764_1_3455 or AP027764_1_988

11. Phenylethylalcohol:NAD+ oxidoreductase, EC 1.1.1.1
   NAD + 2-phenylethanol ⇌ H+ + NADH + alpha-Tolualdehyde  (cytosol)
   Genes: AP027764_1_130 or AP027764_1_1364 or AP027764_1_2397 or AP027764_1_2605 or AP027764_1_3455 or AP027764_1_988

12. 4-Hydroxyphenylethanol:NAD+ oxidoreductase, EC 1.1.1.1
   NAD + Tyrosol ⇌ H+ + NADH + 4-Hydroxyphenylacetaldehyde  (cytosol)
   Genes: AP027764_1_130 or AP027764_1_1364 or AP027764_1_2397 or AP027764_1_2605 or AP027764_1_3455 or AP027764_1_988

13. rxn03282, EC 1.1.1.1
   NAD + 5beta-Cholestane-3alpha,7alpha,26-triol ⇌ H+ + NADH + 3alpha,7alpha-Dihydroxy-5beta-cholestan-26-al  (cytosol)
   Genes: AP027764_1_130 or AP027764_1_1364 or AP027764_1_2397 or AP027764_1_2605 or AP027764_1_3455 or AP027764_1_988

14. 3,4-Dihydroxyphenylethyleneglycol:NAD+ oxidoreductase, EC 1.1.1.1
   NAD + 3,4-Dihydroxyphenylethyleneglycol ⇌ H+ + NADH + 3,4-Dihydroxymandelaldehyde  (cytosol)
   Genes: AP027764_1_130 or AP027764_1_1364 or AP027764_1_2397 or AP027764_1_2605 or AP027764_1_3455 or AP027764_1_988

15. 3-Methylbutanol:NAD(P) oxidoreductase, EC 1.1.1.1
   NAD + Isoamyl alcohol ⇌ H+ + NADH + 3-Methylbutanal  (cytosol)
   Genes: AP027764_1_130 or AP027764_1_1364 or AP027764_1_2397 or AP027764_1_2605 or AP027764_1_3455 or AP027764_1_988

16. 1-hydroxymethylnaphthalene:NAD+ oxidoreductase, EC 1.1.1.1
   NAD + 1-Naphthalenemethanol ⇌ H+ + NADH + 1-Naphthaldehyde  (cytosol)
   Genes: AP027764_1_130 or AP027764_1_1364 or AP027764_1_2397 or AP027764_1_2605 or AP027764_1_3455 or AP027764_1_988

17. (2-naphthyl)methanol:NAD+ oxidoreductase, EC 1.1.1.1
   NAD + (2-Naphthyl)methanol ⇌ H+ + NADH + 2-Naphthaldehyde  (cytosol)
   Genes: AP027764_1_130 or AP027764_1_1364 or AP027764_1_2397 or AP027764_1_2605 or AP027764_1_3455 or AP027764_1_988

18. Trichloroethanol:NAD+ oxidoreductase, EC 1.1.1.1
   H+ + NADH + Chloral hydrate → H2O + NAD + Trichloroethanol  (cytosol)
   Genes: AP027764_1_130 or AP027764_1_1364 or AP027764_1_2397 or AP027764_1_2605 or AP027764_1_3455 or AP027764_1_988

19. alcophosphamide:NAD+ oxidoreductase, EC 1.1.1.1
   H+ + NADH + Aldophosphamide ⇌ NAD + Alcophosphamide  (cytosol)
   Genes: AP027764_1_130 or AP027764_1_1364 or AP027764_1_2397 or AP027764_1_2605 or AP027764_1_3455 or AP027764_1_988

20. 2-phenyl-1,3-propanediol monocarbamate:NAD+ oxidoreductase, EC 1.1.1.1
   NAD + 2-Phenyl-1,3-propanediol monocarbamate ⇌ H+ + NADH + 3-Carbamoyl-2-phenylpropionaldehyde  (cytosol)
   Genes: AP027764_1_130 or AP027764_1_1364 or AP027764_1_2397 or AP027764_1_2605 or AP027764_1_3455 or AP027764_1_988

21. 4-hydroxy-5-phenyltetrahydro-1,3-oxazin-2-one:NAD+ oxidoreductase, EC 1.1.1.1
   NAD + 4-Hydroxy-5-phenyltetrahydro-1,3-oxazin-2-one ⇌ H+ + NADH + 5-Phenyl-1,3-oxazinane-2,4-dione  (cytosol)
   Genes: AP027764_1_130 or AP027764_1_1364 or AP027764_1_2397 or AP027764_1_2605 or AP027764_1_3455 or AP027764_1_988

22. trans-3-Chloro-2-propene-1-ol:NAD+ oxidoreductase, EC 1.1.1.1
   NAD + trans-3-Chloro-2-propene-1-ol ⇌ H+ + NADH + 3-Chloroallyl aldehyde  (cytosol)
   Genes: AP027764_1_130 or AP027764_1_1364 or AP027764_1_2397 or AP027764_1_2605 or AP027764_1_3455 or AP027764_1_988

23. cis-3-Chloro-2-propene-1-ol:NAD+ oxidoreductase, EC 1.1.1.1
   NAD + cis-3-Chloro-2-propene-1-ol ⇌ H+ + NADH + cis-3-Chloroallyl aldehyde  (cytosol)
   Genes: AP027764_1_130 or AP027764_1_1364 or AP027764_1_2397 or AP027764_1_2605 or AP027764_1_3455 or AP027764_1_988

Genes: AP027764_1_1362, AP027764_1_2605, AP027764_1_3460, AP027764_1_1359, AP027764_1_1496, AP027764_1_1356, AP027764_1_1357, AP027764_1_1497, AP027764_1_2029, AP027764_1_647, AP027764_1_130, AP027764_1_1364, AP027764_1_2397, AP027764_1_3455, AP027764_1_988, AP027764_1_2096, AP027764_1_3393, AP027764_1_3513, AP027764_1_3613, AP027764_1_744, AP027764_1_753